One subsystem of AGORA2 Streptococcus mutans SA41, a genome-scale metabolic model of Streptococcus mutans SA41, version 2.01: 15 reactions and 16 genes.

reaction | equation | compartment | EC | gene rule | PMID
5-Hydroxy-L-Tryptophan Decarboxy-Lyase | 5-hydroxy-L-tryptophan + proton => Carbon dioxide + Serotonin | cytosol | 4.1.1.28 | WP_002266682.1 or SMU104_RS08745 | -
5-Hydroxykynurenamine Decarboxy-Lyase | 5-hydroxykynurenine + proton => 5-Hydroxykynurenamine + Carbon dioxide | cytosol | 4.1.1.28 | SMU104_RS08745 or WP_002266682.1 | -
Acetyl Coenzyme A C-Acetyltransferase | 2 Acetyl-CoA <=> Acetoacetyl-CoA + Coenzyme A | cytosol | 2.3.1.9 | - | -
anthranilate synthase | chorismate + L-glutamine => anthranilate + L-glutamate + proton + Pyruvate | cytosol | 4.1.3.27 | 857103.3.1408_1.peg | -
anthranilate phosphoribosyltransferase | anthranilate + 5-Phospho-alpha-D-ribose 1-diphosphate => Diphosphate + N-(5-Phospho-D-ribosyl)anthranilate | cytosol | 2.4.2.18 | 857103.3.1410_5.peg | -
phosphoribosylanthranilate isomerase | N-(5-Phospho-D-ribosyl)anthranilate <=> 1-(2-Carboxyphenylamino)-1-deoxy-D-ribulose 5-phosphate | cytosol | 5.3.1.24 | 857103.3.1412_6.peg | -
indole-3-glycerol-phosphate synthase | 1-(2-Carboxyphenylamino)-1-deoxy-D-ribulose 5-phosphate + proton => C-(3-Indolyl)-glycerol 3-phosphate + Carbon dioxide + Water | cytosol | 4.1.1.48 | 857103.3.1411_9.peg | -
tryptophan synthase (indoleglycerol phosphate) | C-(3-Indolyl)-glycerol 3-phosphate + L-serine => Glyceraldehyde 3-phosphate + Water + L-tryptophan | cytosol | 4.2.1.20 | 857103.3.1413_11.peg or 857103.3.1414_10.peg | -
(1S,2R)-1-C-(indol-3-yl)glycerol 3-phosphate | C-(3-Indolyl)-glycerol 3-phosphate <=> Glyceraldehyde 3-phosphate + Indole | cytosol | 4.2.1.20 | SMU104_RS02520 and SMU104_RS02515 | -
tryptophan synthase (indole) | Indole + L-serine => Water + L-tryptophan | cytosol | 4.2.1.122, 4.2.1.20 | SMU104_RS02520 and SMU104_RS02515 | -
L-Tryptophan Decarboxy-Lyase | proton + L-tryptophan => Carbon dioxide + Tryptamine | cytosol | 4.1.1.28 | WP_002266682.1 or SMU104_RS08745 | -
anthranilate synthase 2 | chorismate + Ammonium => anthranilate + Water + proton + Pyruvate | cytosol | 4.1.3.27 | SMU104_RS02540 and SMU104_RS02545 | -
5-(2-Formylethyl)-4,6-dihydroxypicolinate: NADP+ Oxidoreductase | 5-(beta-Formylethyl)-4,6-dihydroxypicolinate + Water + Nicotinamide adenine dinucleotide phosphate <=> 5-(beta-Carboxyethyl)-4,6-dihydroxypicolinate + 2 proton + Nicotinamide adenine dinucleotide phosphate - reduced | cytosol | - | SMU104_RS00465 or I6L88_RS04405 | -
5-(2-Formylethyl)-4,6-dihydroxypicolinate: NAD+ Oxidoreductase | 5-(beta-Formylethyl)-4,6-dihydroxypicolinate + Water + Nicotinamide adenine dinucleotide <=> 5-(beta-Carboxyethyl)-4,6-dihydroxypicolinate + 2 proton + Nicotinamide adenine dinucleotide - reduced | cytosol | - | SMU104_RS00465 or I6L88_RS04405 | -
3-Hydroxy-L-glutamate 1-carboxy-lyase | 3-Hydroxy-L-glutamate + proton <=> 4-Amino-3-hydroxybutanoate + Carbon dioxide | cytosol | - | WP_002267507.1 or SMU104_RS01170 | -

Subsystem: Tryptophan metabolism